O-Antigen nucleotide sugar biosynthesis - Erythrobacter sp. JK5
KEGG pathway eryt00541
Organism: Erythrobacter sp. JK5 (Prokaryotes > Bacteria > Alphaproteobacteria > Erythrobacter)
Derived from the reference map by orthology, which does not show that the pathway is active here.
Class: Metabolism > Glycan biosynthesis and metabolism

dTDP-L-Rha biosynthesis, Glc-1P => dTDP-L-Rha (module M00793, complete in this genome):
Step 1: D-Glucose 1-phosphate => dTDP-glucose. dTTP + D-Glucose 1-phosphate <=> Diphosphate + dTDP-glucose (R02328, EC 2.7.7.24). Catalysed by glucose-1-phosphate thymidylyltransferase: rfbA (KDC96_15145).
Step 2: dTDP-glucose => dTDP-4-oxo-6-deoxy-D-glucose. dTDP-glucose <=> dTDP-4-oxo-6-deoxy-D-glucose + H2O (R06513, EC 4.2.1.46). Catalysed by dTDP-glucose 4,6-dehydratase: rfbB (KDC96_15160).
Step 3: dTDP-4-oxo-6-deoxy-D-glucose <=> dTDP-4-dehydro-beta-L-rhamnose (R06514, EC 5.1.3.13). Catalysed by dTDP-4-dehydrorhamnose 3,5-epimerase: rfbC (KDC96_15150).
Step 4: dTDP-4-dehydro-beta-L-rhamnose => dTDP-L-rhamnose. dTDP-L-rhamnose + NADP+ <=> dTDP-4-dehydro-beta-L-rhamnose + NADPH + H+ (R02777, EC 1.1.1.133). Catalysed by dTDP-4-dehydrorhamnose reductase: rfbD (KDC96_15155).

UDP-ManNAcA biosynthesis, UDP-GlcNAc => UDP-ManNAcA (module M01014, complete in this genome):
Step 1: UDP-N-acetyl-alpha-D-glucosamine <=> UDP-N-acetyl-D-mannosamine (R00420, EC 5.1.3.14). Catalysed by UDP-N-acetylglucosamine 2-epimerase (non-hydrolysing): wecB (KDC96_15230).
Step 2: UDP-N-acetyl-D-mannosamine => UDP-N-acetyl-D-mannosaminouronate. UDP-N-acetyl-D-mannosamine + 2 NAD+ + H2O <=> UDP-N-acetyl-D-mannosaminouronate + 2 NADH + 2 H+ (R03317, EC 1.1.1.336). Catalysed by UDP-N-acetyl-D-mannosaminuronic acid dehydrogenase: wecC (KDC96_15235).

UDP-GalNAcA biosynthesis, UDP-GlcNAc => UDP-GalNAcA (module M01036, partly present):
Step 1: UDP-N-acetyl-alpha-D-glucosamine => UDP-N-acetyl-2-amino-2-deoxy-D-glucuronate. UDP-N-acetyl-alpha-D-glucosamine + 2 NAD+ + H2O <=> UDP-N-acetyl-2-amino-2-deoxy-D-glucuronate + 2 NADH + 2 H+ (R00421, EC 1.1.1.136). Catalysed by UDP-N-acetyl-D-glucosamine/UDP-N-acetyl-D-galactosamine dehydrogenase: KDC96_13225.
Step 2: UDP-N-acetyl-2-amino-2-deoxy-D-glucuronate <=> UDP-N-acetyl-D-galactosaminuronic acid. Reaction R08706. No gene is listed for this step.
Step 3: From the substrate of step 1: UDP-N-acetyl-alpha-D-glucosamine => UDP-N-acetyl-D-galactosamine. Reaction R00418. No gene is listed for this step.
Step 4: UDP-N-acetyl-D-galactosamine => UDP-N-acetyl-D-galactosaminuronic acid. UDP-N-acetyl-D-galactosamine + 2 NAD+ + H2O <=> UDP-N-acetyl-D-galactosaminuronic acid + 2 NADH + 2 H+ (R06894, EC 1.1.1.-). Catalysed by UDP-N-acetyl-D-glucosamine/UDP-N-acetyl-D-galactosamine dehydrogenase: KDC96_13225.

Further reactions:
* UDP-N-acetyl-alpha-D-glucosamine => UDP-2-acetamido-2,6-dideoxy-beta-L-arabino-hexos-4-ulose. UDP-N-acetyl-alpha-D-glucosamine <=> UDP-2-acetamido-2,6-dideoxy-beta-L-arabino-hexos-4-ulose + H2O (R09697, EC 4.2.1.115). Catalysed by UDP-N-acetylglucosamine 4,6-dehydratase: pseB (KDC96_13430).
* UDP-glucose => UDP-glucuronate. UDP-glucose + H2O + 2 NAD+ <=> UDP-glucuronate + 2 NADH + 2 H+ (R00286, EC 1.1.1.22). Catalysed by UDPglucose 6-dehydrogenase: KDC96_09390.
* Pseudaminic acid => CMP-pseudaminic acid. Pseudaminic acid + CTP <=> CMP-pseudaminic acid + Diphosphate (R09843, EC 2.7.7.81). Catalysed by pseudaminic acid cytidylyltransferase: pseF (KDC96_13420).
* GDP-mannose => GDP-4-dehydro-6-deoxy-D-mannose. GDP-mannose <=> GDP-4-dehydro-6-deoxy-D-mannose + H2O (R00888, EC 4.2.1.47). Catalysed by GDPmannose 4,6-dehydratase: gmd (KDC96_13290).
* D-Mannose 1-phosphate <=> GDP-mannose. GTP + D-Mannose 1-phosphate <=> Diphosphate + GDP-mannose (R00885, EC 2.7.7.13). Catalysed by mannose-1-phosphate guanylyltransferase / mannose-6-phosphate isomerase: KDC96_10465.
* D-Glucose 1-phosphate <=> UDP-glucose. UTP + D-Glucose 1-phosphate <=> Diphosphate + UDP-glucose (R00289, EC 2.7.7.9). Catalysed by UTP--glucose-1-phosphate uridylyltransferase: KDC96_12165.
* N-Acetyl-alpha-D-glucosamine 1-phosphate => UDP-N-acetyl-alpha-D-glucosamine. UTP + N-Acetyl-alpha-D-glucosamine 1-phosphate <=> Diphosphate + UDP-N-acetyl-alpha-D-glucosamine (R00416, EC 2.7.7.23). Catalysed by bifunctional UDP-N-acetylglucosamine pyrophosphorylase / glucosamine-1-phosphate N-acetyltransferase: glmU (KDC96_02215).

Modules complete in this genome:
* dTDP-L-Rha biosynthesis, Glc-1P => dTDP-L-Rha (M00793)
* UDP-ManNAcA biosynthesis, UDP-GlcNAc => UDP-ManNAcA (M01014)
